A KEGG organism pathway
Organism: Terrihabitans soli (Prokaryotes > Bacteria > Alphaproteobacteria > Terrihabitans)
The steps and any description are KEGG's general ones. This genome's genes are matched to them by orthology.

## Reaction sequence 1
Step 1: Pyruvate => (S)-2-Acetolactate. (S)-2-Acetolactate + CO2 <=> 2 Pyruvate (R00226, EC 2.2.1.6). Catalysed by acetolactate synthase I/II/III large subunit: IZ6_21100; acetolactate synthase I/III small subunit: ilvH (IZ6_21090).
Step 2: (S)-2-Acetolactate <=> 3-Hydroxy-3-methyl-2-oxobutanoic acid (R05071, EC 1.1.1.86). Catalysed by ketol-acid reductoisomerase: ilvC (IZ6_21080).
Step 3: 3-Hydroxy-3-methyl-2-oxobutanoic acid => (R)-2,3-Dihydroxy-3-methylbutanoate. (R)-2,3-Dihydroxy-3-methylbutanoate + NADP+ <=> 3-Hydroxy-3-methyl-2-oxobutanoic acid + NADPH + H+ (R04440, EC 1.1.1.86). Catalysed by ketol-acid reductoisomerase: ilvC.
- Alternative to steps 2-3: (S)-2-Acetolactate => (R)-2,3-Dihydroxy-3-methylbutanoate. (R)-2,3-Dihydroxy-3-methylbutanoate + NADP+ <=> (S)-2-Acetolactate + NADPH + H+ (R04439, EC 1.1.1.86). Catalysed by ketol-acid reductoisomerase: ilvC.
Step 4: (R)-2,3-Dihydroxy-3-methylbutanoate => 3-Methyl-2-oxobutanoic acid. (R)-2,3-Dihydroxy-3-methylbutanoate <=> 3-Methyl-2-oxobutanoic acid + H2O (R04441, EC 4.2.1.9). Catalysed by dihydroxy-acid dehydratase: ilvD2 (IZ6_14300).
Step 5: 3-Methyl-2-oxobutanoic acid <=> L-Valine. L-Valine + 2-Oxoglutarate <=> 3-Methyl-2-oxobutanoic acid + L-Glutamate (R01214, EC 2.6.1.42). Catalysed by branched-chain amino acid aminotransferase: IZ6_08580.
Step 6: New starting compound: 2-Oxobutanoate => (S)-2-Aceto-2-hydroxybutanoate. Pyruvate + 2-Oxobutanoate <=> (S)-2-Aceto-2-hydroxybutanoate + CO2 (R08648, EC 2.2.1.6). Catalysed by acetolactate synthase I/II/III large subunit: IZ6_21100; acetolactate synthase I/III small subunit: ilvH.
Step 7: (S)-2-Aceto-2-hydroxybutanoate <=> (R)-3-Hydroxy-3-methyl-2-oxopentanoate (R05069, EC 1.1.1.86). Catalysed by ketol-acid reductoisomerase: ilvC.
Step 8: (R)-3-Hydroxy-3-methyl-2-oxopentanoate => (R)-2,3-Dihydroxy-3-methylpentanoate. (R)-2,3-Dihydroxy-3-methylpentanoate + NADP+ <=> (R)-3-Hydroxy-3-methyl-2-oxopentanoate + NADPH + H+ (R05068, EC 1.1.1.86). Catalysed by ketol-acid reductoisomerase: ilvC.
Step 9: (R)-2,3-Dihydroxy-3-methylpentanoate => (S)-3-Methyl-2-oxopentanoic acid. (R)-2,3-Dihydroxy-3-methylpentanoate <=> (S)-3-Methyl-2-oxopentanoic acid + H2O (R05070, EC 4.2.1.9). Catalysed by dihydroxy-acid dehydratase: ilvD2.
Step 10: (S)-3-Methyl-2-oxopentanoic acid <=> L-Isoleucine. L-Isoleucine + 2-Oxoglutarate <=> (S)-3-Methyl-2-oxopentanoic acid + L-Glutamate (R02199, EC 2.6.1.42). Catalysed by branched-chain amino acid aminotransferase: IZ6_08580.

## Reaction sequence 2
Step 1: Oxaloacetate + Acetyl-CoA => Citrate. Citrate + CoA <=> Acetyl-CoA + H2O + Oxaloacetate (R00351, EC 2.3.3.1). Catalysed by citrate synthase: IZ6_15150.
Step 2: Citrate => Isocitrate. Citrate <=> cis-Aconitate + H2O (R01325, EC 4.2.1.3). Catalysed by aconitate hydratase: IZ6_02160. Then: Isocitrate <=> cis-Aconitate + H2O (R01900, EC 4.2.1.3). Catalysed by aconitate hydratase: IZ6_02160. Alternatively: Citrate <=> Isocitrate (R01324, EC 4.2.1.3). Catalysed by aconitate hydratase: IZ6_02160.
Step 3: Isocitrate => 2-Oxoglutarate. Isocitrate + NADP+ <=> Oxalosuccinate + NADPH + H+ (R01899, EC 1.1.1.42). Catalysed by isocitrate dehydrogenase: icdA (IZ6_23210). Then: Oxalosuccinate <=> 2-Oxoglutarate + CO2 (R00268, EC 1.1.1.42). Catalysed by isocitrate dehydrogenase: icdA. Alternatively: Isocitrate + NADP+ <=> 2-Oxoglutarate + CO2 + NADPH + H+ (R00267, EC 1.1.1.42). Catalysed by isocitrate dehydrogenase: icdA. Alternatively: Isocitrate + NAD+ <=> 2-Oxoglutarate + CO2 + NADH + H+ (R00709, EC 1.1.1.41). Catalysed by isocitrate dehydrogenase (NAD+): citC (IZ6_12560).

## Reaction sequence 3
Step 1: L-Glutamate => N-Acetyl-L-glutamate. Acetyl-CoA + L-Glutamate <=> CoA + N-Acetyl-L-glutamate (R00259, EC 2.3.1.1). Catalysed by glutamate N-acetyltransferase / amino-acid N-acetyltransferase: argJ (IZ6_04540).
Step 2: N-Acetyl-L-glutamate => N-Acetyl-L-glutamate 5-phosphate. ATP + N-Acetyl-L-glutamate <=> ADP + N-Acetyl-L-glutamate 5-phosphate (R02649, EC 2.7.2.8). Catalysed by acetylglutamate kinase: argB (IZ6_24390).
Step 3: N-Acetyl-L-glutamate 5-phosphate => N-Acetyl-L-glutamate 5-semialdehyde. N-Acetyl-L-glutamate 5-semialdehyde + Orthophosphate + NADP+ <=> N-Acetyl-L-glutamate 5-phosphate + NADPH + H+ (R03443, EC 1.2.1.38). Catalysed by N-acetyl-gamma-glutamyl-phosphate reductase: argC (IZ6_16270).
Step 4: N-Acetyl-L-glutamate 5-semialdehyde => N-Acetylornithine. N-Acetylornithine + 2-Oxoglutarate <=> N-Acetyl-L-glutamate 5-semialdehyde + L-Glutamate (R02283, EC 2.6.1.11). Catalysed by acetylornithine/N-succinyldiaminopimelate aminotransferase: argD (IZ6_26920).
Step 5: N-Acetylornithine => L-Ornithine. N-Acetylornithine + H2O <=> Acetate + L-Ornithine (R00669, EC 3.5.1.16). Catalysed by acetylornithine deacetylase: IZ6_13880, IZ6_26880. Alternatively: N-Acetylornithine + L-Glutamate <=> L-Ornithine + N-Acetyl-L-glutamate (R02282, EC 2.3.1.35). Catalysed by glutamate N-acetyltransferase / amino-acid N-acetyltransferase: argJ.

## Reaction sequence 4
Step 1: 3-Methyl-2-oxobutanoic acid + Acetyl-CoA => alpha-Isopropylmalate. alpha-Isopropylmalate + CoA <=> Acetyl-CoA + 3-Methyl-2-oxobutanoic acid + H2O (R01213, EC 2.3.3.13). Catalysed by 2-isopropylmalate synthase: IZ6_11330, leuA (IZ6_21010).
Step 2: alpha-Isopropylmalate => (2R,3S)-3-Isopropylmalate. alpha-Isopropylmalate <=> 2-Isopropylmaleate + H2O (R03968, EC 4.2.1.33). Catalysed by 3-isopropylmalate/(R)-2-methylmalate dehydratase large subunit: leuC2 (IZ6_01990); 3-isopropylmalate/(R)-2-methylmalate dehydratase small subunit: leuD (IZ6_01960). Then: (2R,3S)-3-Isopropylmalate <=> 2-Isopropylmaleate + H2O (R04001, EC 4.2.1.33). Catalysed by 3-isopropylmalate/(R)-2-methylmalate dehydratase large subunit: leuC2; 3-isopropylmalate/(R)-2-methylmalate dehydratase small subunit: leuD.
Step 3: (2R,3S)-3-Isopropylmalate => 4-Methyl-2-oxopentanoate. (2R,3S)-3-Isopropylmalate + NAD+ <=> (2S)-2-Isopropyl-3-oxosuccinate + NADH + H+ (R04426, EC 1.1.1.85). Catalysed by 3-isopropylmalate dehydrogenase: leuB2 (IZ6_01890). Then: 4-Methyl-2-oxopentanoate + CO2 <=> (2S)-2-Isopropyl-3-oxosuccinate (R01652). Non-enzymatic.

## Reaction sequence 5 (genes listed for only part of it)
Step 1: L-Aspartate => 4-Phospho-L-aspartate. ATP + L-Aspartate <=> ADP + 4-Phospho-L-aspartate (R00480, EC 2.7.2.4). Catalysed by aspartate kinase: IZ6_04660.
Step 2: 4-Phospho-L-aspartate => L-Aspartate 4-semialdehyde. L-Aspartate 4-semialdehyde + Orthophosphate + NADP+ <=> 4-Phospho-L-aspartate + NADPH + H+ (R02291, EC 1.2.1.11). Catalysed by aspartate-semialdehyde dehydrogenase: asd (IZ6_01870).
Step 3: L-Aspartate 4-semialdehyde => L-2,4-Diaminobutanoate. L-Glutamate + L-Aspartate 4-semialdehyde <=> 2-Oxoglutarate + L-2,4-Diaminobutanoate (R06977, EC 2.6.1.76). Catalysed by diaminobutyrate-2-oxoglutarate transaminase: ectB (IZ6_20380).
Step 4: L-2,4-Diaminobutanoate => N(gamma)-Acetyldiaminobutyrate. Reaction R06978. No gene is listed for this step.
Step 5: N(gamma)-Acetyldiaminobutyrate => Ectoine. Reaction R06979. No gene is listed for this step.

## Reaction sequence 6 (genes listed for only part of it)
Step 1: Pyruvate => (R)-2-Methylmalate. Reaction R07399. No gene is listed for this step.
Step 2: (R)-2-Methylmalate => 2-Methylmaleate. (R)-2-Methylmalate <=> 2-Methylmaleate + H2O (R03896, EC 4.2.1.35). Catalysed by 3-isopropylmalate/(R)-2-methylmalate dehydratase large subunit: leuC2; 3-isopropylmalate/(R)-2-methylmalate dehydratase small subunit: leuD.
Step 3: 2-Methylmaleate => D-erythro-3-Methylmalate. 2-Methylmaleate + H2O <=> D-erythro-3-Methylmalate (R03898, EC 4.2.1.35). Catalysed by 3-isopropylmalate/(R)-2-methylmalate dehydratase large subunit: leuC2; 3-isopropylmalate/(R)-2-methylmalate dehydratase small subunit: leuD.
Step 4: D-erythro-3-Methylmalate => 2-Oxobutanoate. 2-Oxobutanoate + CO2 + NADH + H+ <=> D-erythro-3-Methylmalate + NAD+ (R00994, EC 1.1.1.85). Catalysed by 3-isopropylmalate dehydrogenase: leuB2.

## Further reactions
- Links 2-Oxoglutarate + L-Phenylalanine and L-Glutamate + Phenylpyruvate. L-Phenylalanine + 2-Oxoglutarate <=> Phenylpyruvate + L-Glutamate (R00694, EC 2.6.1.1). Catalysed by aspartate aminotransferase: aatA3 (IZ6_21810).
- Links 2-Oxoglutarate + L-Tyrosine and L-Glutamate + 3-(4-Hydroxyphenyl)pyruvate. L-Tyrosine + 2-Oxoglutarate <=> 3-(4-Hydroxyphenyl)pyruvate + L-Glutamate (R00734, EC 2.6.1.1). Catalysed by aspartate aminotransferase: aatA3.
- 2-Oxoglutarate => Succinyl-CoA. 2-Oxoglutarate + CoA + NAD+ <=> Succinyl-CoA + CO2 + NADH + H+ (R08549, EC 1.2.1.105). Catalysed by 2-oxoglutarate dehydrogenase E1 component: sucA (IZ6_01750); dihydrolipoyl dehydrogenase: lpdA (IZ6_01720), IZ6_17660; 2-oxoglutarate dehydrogenase E2 component (dihydrolipoamide succinyltransferase): sucB (IZ6_01740).
- 2-Oxoadipate => Glutaryl-CoA. 2-Oxoadipate + CoA + NAD+ <=> Glutaryl-CoA + CO2 + NADH + H+ (R01933, EC 1.2.1.-). Catalysed by dihydrolipoyl dehydrogenase: lpdA, IZ6_17660; 2-oxoglutarate dehydrogenase E2 component (dihydrolipoamide succinyltransferase): sucB.
- Pyruvate => Acetyl-CoA. Pyruvate + CoA + NAD+ <=> Acetyl-CoA + CO2 + NADH + H+ (R00209, EC 1.2.1.104). Catalysed by pyruvate dehydrogenase E1 component subunit alpha: pdhA (IZ6_17690); pyruvate dehydrogenase E1 component subunit beta: pdhB (IZ6_17680); dihydrolipoyl dehydrogenase: lpdA, IZ6_17660; pyruvate dehydrogenase E2 component (dihydrolipoyllysine-residue acetyltransferase): IZ6_17670.
- 3-Methyl-2-oxobutanoic acid => 2-Methylpropanoyl-CoA. 3-Methyl-2-oxobutanoic acid + CoA + NAD+ <=> 2-Methylpropanoyl-CoA + CO2 + NADH + H+ (R01210, EC 1.2.1.25). Catalysed by dihydrolipoyl dehydrogenase: lpdA, IZ6_17660.
- 2-Oxobutanoate <=> (S)-2-Aminobutanoate. (S)-2-Aminobutanoate + 2-Oxoglutarate <=> 2-Oxobutanoate + L-Glutamate (R10991, EC 2.6.1.42). Catalysed by branched-chain amino acid aminotransferase: IZ6_08580.
- (S)-3-Methyl-2-oxopentanoic acid => (S)-2-Methylbutanoyl-CoA. (S)-3-Methyl-2-oxopentanoic acid + CoA + NAD+ <=> (S)-2-Methylbutanoyl-CoA + CO2 + NADH + H+ (R03171, EC 1.2.1.25). Catalysed by dihydrolipoyl dehydrogenase: lpdA, IZ6_17660.
- Oxaloacetate <=> L-Aspartate. L-Aspartate + 2-Oxoglutarate <=> Oxaloacetate + L-Glutamate (R00355, EC 2.6.1.1). Catalysed by aspartate aminotransferase: aatA3.
- alpha-Isopropylmalate => (2R,3S)-3-Isopropylmalate. (2R,3S)-3-Isopropylmalate <=> alpha-Isopropylmalate (R10170, EC 4.2.1.33). Catalysed by 3-isopropylmalate/(R)-2-methylmalate dehydratase large subunit: leuC2; 3-isopropylmalate/(R)-2-methylmalate dehydratase small subunit: leuD.
- (2R,3S)-3-Isopropylmalate => 4-Methyl-2-oxopentanoate. (2R,3S)-3-Isopropylmalate + NAD+ <=> 4-Methyl-2-oxopentanoate + CO2 + NADH + H+ (R10052, EC 1.1.1.85). Catalysed by 3-isopropylmalate dehydrogenase: leuB2.
- 4-Methyl-2-oxopentanoate <=> L-Leucine. L-Leucine + 2-Oxoglutarate <=> 4-Methyl-2-oxopentanoate + L-Glutamate (R01090, EC 2.6.1.42). Catalysed by branched-chain amino acid aminotransferase: IZ6_08580.
- 4-Methyl-2-oxopentanoate => 3-Methylbutanoyl-CoA. 4-Methyl-2-oxopentanoate + CoA + NAD+ <=> 3-Methylbutanoyl-CoA + CO2 + NADH + H+ (R01651, EC 1.2.1.25). Catalysed by dihydrolipoyl dehydrogenase: lpdA, IZ6_17660.
- L-Alanine <=> Pyruvate. L-Alanine + Glyoxylate <=> Pyruvate + Glycine (R00369, EC 2.6.1.44). Catalysed by alanine-glyoxylate transaminase / serine-glyoxylate transaminase / serine-pyruvate transaminase: IZ6_03910.
- 2-(2'-Methylthio)ethylmalic acid <=> 3-(2'-Methylthio)ethylmalic acid (R08620, EC 4.2.1.170). Catalysed by 3-isopropylmalate/(R)-2-methylmalate dehydratase large subunit: leuC2.
- Links 2-Oxo-5-methylthiopentanoic acid and Homomethionine. 2-Oxo-5-methylthiopentanoic acid + L-Amino acid <=> Homomethionine + 2-Oxo acid (R08622, EC 2.6.1.-). Catalysed by branched-chain amino acid aminotransferase: IZ6_08580.
- 2-(3'-Methylthio)propylmalic acid <=> 3-(3'-Methylthio)propylmalic acid (R08624, EC 4.2.1.170). Catalysed by 3-isopropylmalate/(R)-2-methylmalate dehydratase large subunit: leuC2.
- Links 2-Oxo-6-methylthiohexanoic acid and Dihomomethionine. 2-Oxo-6-methylthiohexanoic acid + L-Amino acid <=> Dihomomethionine + 2-Oxo acid (R08626, EC 2.6.1.-). Catalysed by branched-chain amino acid aminotransferase: IZ6_08580.
- 2-(4'-Methylthio)butylmalic acid <=> 3-(4'-Methylthio)butylmalic acid (R08628, EC 4.2.1.170). Catalysed by 3-isopropylmalate/(R)-2-methylmalate dehydratase large subunit: leuC2.
- 2-(5'-Methylthio)pentylmalic acid <=> 3-(5'-Methylthio)pentylmalic acid (R08634, EC 4.2.1.170). Catalysed by 3-isopropylmalate/(R)-2-methylmalate dehydratase large subunit: leuC2.
- 2-(6'-Methylthio)hexylmalic acid <=> 3-(6'-Methylthio)hexylmalic acid (R08641, EC 4.2.1.170). Catalysed by 3-isopropylmalate/(R)-2-methylmalate dehydratase large subunit: leuC2.
- 2-(7'-Methylthio)heptylmalic acid <=> 3-(7'-Methylthio)heptylmalic acid (R08645, EC 4.2.1.170). Catalysed by 3-isopropylmalate/(R)-2-methylmalate dehydratase large subunit: leuC2.

The pathway described above: 2-Oxocarboxylic acid metabolism - Terrihabitans soli
KEGG pathway tso01210
Class: Pathway map

## Modules complete in this genome
- Valine/isoleucine biosynthesis, pyruvate => valine / 2-oxobutanoate => isoleucine (M00019)
- Ornithine biosynthesis, glutamate => ornithine (M00028)
- Citrate cycle, first carbon oxidation, oxaloacetate => 2-oxoglutarate (M00010)
- Citrate cycle, second carbon oxidation, 2-oxoglutarate => oxaloacetate (M00011)
- Leucine biosynthesis, 2-oxoisovalerate => 2-oxoisocaproate (M00432)
- Pyruvate oxidation, pyruvate => acetyl-CoA (M00307)
